Cardiolipin Biosynthesis CL(20:4(5Z,8Z,11Z,14Z)/20:5(5Z,8Z,11Z,14Z,17Z)/18:0/16:0) (SMP0337829)

Organism: Mus musculus
Category: Metabolite Pathway / Metabolic

Summary
Cardiolipin (CL) is an important component of the inner mitochondrial membrane where it constitutes about 20% of the total lipid composition. It is essential for the optimal function of numerous enzymes that are involved in mitochondrial energy metabolism (Wikipedia). Cardiolipin biosynthesis occurs mainly in the mitochondria, but there also exists an alternative synthesis route for CDP-diacylglycerol that takes place in the endoplasmic reticulum. This second route may supplement this pathway. All membrane-localized enzymes are coloured dark green in the image. First, dihydroxyacetone phosphate (or glycerone phosphate) from glycolysis is used by the cytosolic enzyme glycerol-3-phosphate dehydrogenase [NAD(+)] to synthesize sn-glycerol 3-phosphate. Second, the mitochondrial outer membrane enzyme glycerol-3-phosphate acyltransferase esterifies an acyl-group to the sn-1 position of sn-glycerol 3-phosphate to form 1-acyl-sn-glycerol 3-phosphate (lysophosphatidic acid or LPA). Third, the enzyme 1-acyl-sn-glycerol-3-phosphate acyltransferase converts LPA into phosphatidic acid (PA or 1,2-diacyl-sn-glycerol 3-phosphate) by esterifying an acyl-group to the sn-2 position of the glycerol backbone. PA is then transferred to the inner mitochondrial membrane to continue cardiolipin synthesis. Fourth, magnesium-dependent phosphatidate cytidylyltransferase catalyzes the conversion of PA into CDP-diacylglycerol. Fifth, CDP-diacylglycerol--glycerol-3-phosphate 3-phosphatidyltransferase synthesizes phosphatidylglycerophosphate (PGP). Sixth, phosphatidylglycerophosphatase and protein-tyrosine phosphatase dephosphorylates PGP to form phosphatidylglycerol (PG). Last, cardiolipin synthase catalyzes the synthesis of cardiolipin by transferring a phosphatidyl group from a second CDP-diacylglycerol to PG. It requires a divalent metal cation cofactor.

Reactions among these elements
1. Dihydroxyacetone phosphate + NADH => Glycerol 3-phosphate + NAD; catalyst: Glycerol-3-phosphate dehydrogenase [NAD(+)], cytoplasmic (Gpd1)
2. CDP-DG(20:4(5Z,8Z,11Z,14Z)/20:5(5Z,8Z,11Z,14Z,17Z)) + Glycerol 3-phosphate => PGP(20:4(5Z,8Z,11Z,14Z)/20:5(5Z,8Z,11Z,14Z,17Z)) + Cytidine monophosphate; catalyst: CDP-diacylglycerol--glycerol-3-phosphate 3-phosphatidyltransferase, mitochondrial
3. Arachidonyl-CoA + Glycerol 3-phosphate => Coenzyme A + LysoPA(20:4(5Z,8Z,11Z,14Z)/0:0); catalyst: Glycerol-3-phosphate acyltransferase (Gpam)
4. LysoPA(20:4(5Z,8Z,11Z,14Z)/0:0) + Eicosapentaenoyl-CoA => Coenzyme A + PA(20:4(5Z,8Z,11Z,14Z)/20:5(5Z,8Z,11Z,14Z,17Z)); catalyst: 1-Acyl-sn-glycerol-3-phosphate acyltransferase epsilon

Proteins
Glycerol-3-phosphate dehydrogenase [NAD(+)], cytoplasmic (Gpd1, P13707); Glycerol-3-phosphate dehydrogenase [NAD(+)], cytoplasmic (Gpd1, Q5DTS5); 1-Acyl-sn-glycerol-3-phosphate acyltransferase epsilon (Agpat5, Q9D1E8); 1-acyl-sn-glycerol-3-phosphate acyltransferase epsilon (Agpat5, Q8CGN6); Phosphatidate cytidylyltransferase 2 (Cds2, Q99L43); Phosphatidate cytidylyltransferase 2 (Cds2, Q6NSU1); CDP-diacylglycerol--glycerol-3-phosphate 3-phosphatidyltransferase, mitochondrial (Pgs1, Q8BHF7); CDP-diacylglycerol--glycerol-3-phosphate 3-phosphatidyltransferase, mitochondrial (Pgs1, Q8R4R7); Phosphatidylglycerophosphatase and protein-tyrosine phosphatase 1 (Ptpmt1, Q66GT5); Phosphatidylglycerophosphatase and protein-tyrosine phosphatase 1 (Ptpmt1, Q9D622); Glycerol-3-phosphate acyltransferase; Cardiolipin synthase

Genes in the diagram
Gpam, Crls1

Metabolites
Arachidonyl-CoA; CDP-DG(18:0/16:0); CDP-DG(20:4(5Z,8Z,11Z,14Z)/20:5(5Z,8Z,11Z,14Z,17Z)); Coenzyme A; Cytidine monophosphate; Cytidine triphosphate; Dihydroxyacetone phosphate; Eicosapentaenoyl-CoA; Glycerol 3-phosphate; Hydrogen Ion; LysoPA(20:4(5Z,8Z,11Z,14Z)/0:0); NAD; NADH; PA(20:4(5Z,8Z,11Z,14Z)/20:5(5Z,8Z,11Z,14Z,17Z)); PG(16:0/16:0); PGP(20:4(5Z,8Z,11Z,14Z)/20:5(5Z,8Z,11Z,14Z,17Z)); Phosphate; Pyrophosphate; Water

References
PMID 3027100, PMID 3755721, PMID 3015943, PMID 1721057, PMID 16682971, PMID 16141072